UDP-N-acetyl-D-galactosamine biosynthesis II in an organism or community that the file does not name
Subsystem of 380_genome (pavan-kumar-s/community_modelling), a genome-scale metabolic model of an organism or community that the file does not name. It holds 13 reactions and 6 genes.

- D-Glucose + ATP => H+ + ADP + D-glucose-6-phosphate in the cytosol. ATP:D-glucose 6-phosphotransferase (EC 2.7.1.1, 2.7.1.2), encoded by NODE_3_403788_404696.
- D-glucose-6-phosphate <=> D-fructose-6-phosphate in the cytosol. D-glucose-6-phosphate aldose-ketose-isomerase (EC 5.3.1.9), encoded by NODE_2_126438_125131.
- beta-D-Glucose 6-phosphate <=> D-fructose-6-phosphate in the cytosol. beta-D-Glucose 6-phosphate ketol-isomerase (EC 5.3.1.9), encoded by NODE_2_126438_125131.
- D-glucose-6-phosphate <=> beta-D-Glucose 6-phosphate in the cytosol. alpha-D-Glucose 6-phosphate ketol-isomerase (EC 5.3.1.9), encoded by NODE_2_126438_125131.
- H2O + D-Glucosamine phosphate => NH3 + D-fructose-6-phosphate in the cytosol. D-glucosamine-6-phosphate aminohydrolase (ketol isomerizing) (EC 3.5.99.6, 5.3.1.10), encoded by NODE_1_202371_201655.
- beta-D-Glucose + ATP => H+ + ADP + beta-D-Glucose 6-phosphate in the cytosol. ATP:beta-D-glucose 6-phosphotransferase (EC 2.7.1.1, 2.7.1.2), encoded by NODE_3_403788_404696.
- Acetyl-CoA + D-Glucosamine phosphate => H+ + CoA + N-Acetyl-D-glucosamine 6-phosphate in the cytosol. Acetyl-CoA:D-glucosamine-6-phosphate N-acetyltransferase (EC 2.3.1.4), no gene assigned.
- N-Acetyl-D-glucosamine 6-phosphate <=> N-Acetyl-D-glucosamine1-phosphate in the cytosol. N-Acetyl-D-glucosamine 1-phosphate 1,6-phosphomutase (EC 5.4.2.3, 2.7.5.2), encoded by NODE_6_160701_162029.
- UTP + N-Acetyl-D-glucosamine1-phosphate <=> PPi + UDP-N-acetylglucosamine in the cytosol. UTP:N-acetyl-alpha-D-glucosamine-1-phosphate uridylyltransferase (EC 2.7.7.23), no gene assigned.
- UDP-N-acetylglucosamine <=> UDP-N-acetyl-D-galactosamine in the cytosol. UDP-N-acetyl-D-glucosamine 4-epimerase (EC 5.1.3.7), encoded by NODE_4_22568_21582 or NODE_7_269293_270312.
- H2O + D-Glucosamine phosphate => NH3 + 6-O-phosphonato-beta-D-fructofuranose in the cytosol. D-glucosamine-6-phosphate aminohydrolase (ketol isomerizing) (EC 3.5.99.6, 5.3.1.10), encoded by NODE_1_202371_201655.
- 6-O-phosphonato-alpha-D-glucopyranose <=> 6-O-phosphonato-beta-D-fructofuranose in the cytosol. alpha-D-Glucose 6-phosphate ketol-isomerase (EC 5.3.1.9), encoded by NODE_2_126438_125131.
- ATP + ALPHA-D-GLUCOSE => H+ + ADP + 6-O-phosphonato-alpha-D-glucopyranose in the cytosol. ATP:alpha-D-glucose 6-phosphotransferase (EC 2.7.1.1, 2.7.1.2), encoded by NODE_3_403788_404696.